AGORA2 Helicobacter pylori XZ274: Thiamine metabolism
Organism: Helicobacter pylori XZ274
6 reactions and 9 genes.
Reactions are grouped by the subsystem they have in other AGORA2 strains.

1. hydroxyethylthiazole kinase, EC 2.7.1.50
   4-Methyl-5-(2-hydroxyethyl)-thiazole + ATP => 4-Methyl-5-(2-phosphoethyl)-thiazole + ADP + H+  (cytoplasm)
   Genes: WP_000910652.1 or MWE_RS02600

2. hydroxymethylpyrimidine kinase (ATP), EC 2.7.1.49
   4-Amino-5-hydroxymethyl-2-methylpyrimidine + ATP => 4-Amino-2-methyl-5-phosphomethylpyrimidine + ADP + H+  (cytoplasm)
   Genes: MWE_RS02605

3. phosphomethylpyrimidine kinase, EC 2.7.4.7
   4-Amino-2-methyl-5-phosphomethylpyrimidine + ATP => 2-Methyl-4-amino-5-hydroxymethylpyrimidine diphosphate + ADP  (cytoplasm)
   Genes: 1127122.3.590_18.peg

4. Thiamine-phosphate diphosphorylase
   2-Methyl-4-amino-5-hydroxymethylpyrimidine diphosphate + 4-Methyl-5-[2-(phosphonooxy)ethyl]-1,3-thiazole-2-carboxylate + 2 H+ <=> CO2 + Diphosphate + Thiamin monophosphate  (cytoplasm)
   Genes: 1127122.3.591_5.peg

5. thiazole phosphate synthesis
   ATP + L-cysteine + 1-deoxy-D-xylulose 5-phosphate + L-tyrosine => 4-Hydroxy-benzyl alcohol + 4-Methyl-5-(2-phosphoethyl)-thiazole + L-alanine + AMP + CO2 + H2O + H+ + Diphosphate  (cytoplasm)
   Genes: unknown genes and MWE_RS02770 and unknown genes and (MWE_RS05335 or MWE_RS01250 or WP_001147621.1)

6. Thiamin Pyrophosphokinase (Ec 2.7.6.2)
   ATP + Thiamin => AMP + H+ + Thiamine diphosphate  (cytoplasm)